Pseudomonas aeruginosa PAO1 SEED model (ModelSEED/ProjectNotebooks): Reactions with no subsystem (part 4 of 5)
Organism: Pseudomonas aeruginosa PAO1
980 reactions and 554 genes.

637. Uric acid permease (rxn05636)
   H+ [extracellular] + Urate [extracellular] ⇌ H+ [cytosol] + Urate [cytosol]
   Genes: BIOLOG GAP FILLING

638. NCAIR synthetase and NCAIR mutase (rxn05229)
   ATP + H2CO3 + AIR → ADP + Phosphate + H+ + 5'-Phosphoribosyl-4-carboxy-5-aminoimidazole  (cytosol)
   Genes: peg.5422 and peg.5423

639. ATP synthase (four protons for one ATP) (rxn10042), EC 3.6.3.14
   ADP [cytosol] + Phosphate [cytosol] + 4 H+ [extracellular] ⇌ H2O [cytosol] + ATP [cytosol] + 3 H+ [cytosol]
   Genes: peg.5550 and peg.5551 and peg.5552 and peg.5553 and peg.5554 and peg.5555 and peg.5556 and peg.5557 and peg.5558

640. NG,NG-Dimethyl-L-arginine dimethylamidohydrolase (rxn01819), EC 3.5.3.18
   H2O + NG,NG-Dimethyl-L-arginine → Citrulline + (CH3)2NH  (cytosol)
   Genes: peg.1196

641. L-Citrulline transport in via proton symport (rxn05674)
   H+ [extracellular] + Citrulline [extracellular] ⇌ H+ [cytosol] + Citrulline [cytosol]
   Genes: BIOLOG GAP FILLING

642. Vitamin ABC transport (rxn05187)
   H2O [cytosol] + ATP [cytosol] + Vitamin B12 [extracellular] → ADP [cytosol] + Phosphate [cytosol] + H+ [cytosol] + Vitamin B12 [cytosol]
   Genes: peg.2912 and peg.4044

643. ATP:D-tagatose-6-phosphate 1-phosphotransferase (rxn02314), EC 2.7.1.11
   ATP + D-Tagatose 6-phosphate ⇌ ADP + D-Tagatose 1,6-biphosphate  (cytosol)
   Genes: peg.3561

644. Imidazole acetaldehyde:NAD+ oxidoreductase (rxn02853), EC 1.2.1.3
   H2O + NAD + Imidazole acetaldehyde ⇌ NADH + 2 H+ + 4-Imidazoleacetate  (cytosol)
   Genes: peg.1984 or peg.220 or peg.367 or peg.4021 or peg.4188 or peg.5309

645. SERt2 (rxn05307), EC 2.A.42.-.-
   L-Serine [extracellular] + H+ [extracellular] ⇌ L-Serine [cytosol] + H+ [cytosol]
   Genes: peg.790

646. nitric oxide, NADPH2:oxygen oxidoreductase (rxn03991), EC 1.14.12.17
   NADPH + 2 O2 + 2 NO ⇌ NADP + H+ + 2 Nitrate  (cytosol)
   Genes: peg.2664

647. nitric oxide, NAD(P)H2:oxygen oxidoreductase (rxn03990), EC 1.14.12.17
   NADH + 2 O2 + 2 NO ⇌ NAD + H+ + 2 Nitrate  (cytosol)
   Genes: peg.2664

648. nitrate transport in via proton symport (rxn05627)
   H+ [extracellular] + Nitrate [extracellular] ⇌ H+ [cytosol] + Nitrate [cytosol]
   Genes: peg.1784 or (peg.3875 and peg.3876)

649. rxn00574
   2 H+ + Nitrate → H2O + Nitrite  (cytosol)
   Genes: none (spontaneous)

650. Potassium ABC transporter (rxn10168), EC 3.6.3.10, 3.6.3.12, 7.2.2.d
   H2O [cytosol] + ATP [cytosol] + K+ [extracellular] → ADP [cytosol] + Phosphate [cytosol] + H+ [cytosol] + K+ [cytosol]
   Genes: peg.1634 and peg.1635 and peg.1636

651. Malate transport via proton symport (2 H) (rxn10153)
   2 H+ [extracellular] + L-Malate [extracellular] ⇌ 2 H+ [cytosol] + L-Malate [cytosol]
   Genes: peg.1184

652. methanesulfonate transport via ABC system (rxn05621)
   H2O [cytosol] + ATP [cytosol] + methanesulfonate [extracellular] → ADP [cytosol] + Phosphate [cytosol] + H+ [cytosol] + methanesulfonate [cytosol]
   Genes: peg.2599 or (peg.3442 and peg.3443 and peg.3445 and peg.3447 and peg.3448 and peg.3449)

653. FMNH2-dependent monooxygenase (methanesulfonate) (rxn08468), EC 1.14.14.34
   O2 + flavin_mononucleotide reduced_C17H22N4O9P + methanesulfonate → H2O + FMN + Formaldehyde + Sulfite  (cytosol)
   Genes: (peg.2598 and peg.2600) or peg.3444

654. FMNH2:NADP+ oxidoreductase (rxn03975), EC 1.5.1.29
   NADPH + FMN + H+ → NADP + flavin_mononucleotide reduced_C17H22N4O9P  (cytosol)
   Genes: peg.2357 or peg.3446

655. FMNH2-dependent monooxygenase (sulfoacetate) (rxn08471)
   O2 + flavin_mononucleotide reduced_C17H22N4O9P + Sulfoacetate → H2O + Glyoxalate + FMN + Sulfite  (cytosol)
   Genes: (peg.2598 and peg.2600) or peg.3444

656. FMNH2:NAD+ oxidoreductase (rxn03974), EC 1.5.1.29
   NADH + FMN + H+ → NAD + flavin_mononucleotide reduced_C17H22N4O9P  (cytosol)
   Genes: peg.2357 or peg.3446

657. FMN-dependent monooxygenase (hexanesulfonate) (rxn10067)
   O2 + flavin_mononucleotide reduced_C17H22N4O9P + hexanesulfonate → H2O + FMN + Sulfite + hexanal  (cytosol)
   Genes: (peg.2598 and peg.2600) or peg.3444

658. FMN-dependent monooxygenase (taurine) (rxn05737), EC 1.14.14.5
   O2 + Taurine + flavin_mononucleotide reduced_C17H22N4O9P → H2O + FMN + Sulfite + Aminoacetaldehyde  (cytosol)
   Genes: (peg.2598 and peg.2600) or peg.3444

659. FMNH2-dependent monooxygenase (rxn08467), EC 1.14.14.5
   O2 + flavin_mononucleotide reduced_C17H22N4O9P + Isethionate → H2O + FMN + Sulfite + Glycolaldehyde  (cytosol)
   Genes: (peg.2598 and peg.2600) or peg.3444

660. glycolaldehyde:NAD+ oxidoreductase (rxn00979), EC 1.2.1.21
   H2O + NAD + Glycolaldehyde ⇌ NADH + 2 H+ + Glycolate  (cytosol)
   Genes: GAP FILLING

661. (S)-2-Hydroxy-acid:oxygen 2-oxidoreductase (rxn00333), EC 1.1.3.15
   O2 + Glycolate → H2O2 + Glyoxalate  (cytosol)
   Genes: peg.5352

662. FMNH2-dependent monooxygenase (ethanesulfonate) (rxn08469)
   O2 + flavin_mononucleotide reduced_C17H22N4O9P + ethanesulfonate → H2O + FMN + Acetaldehyde + Sulfite  (cytosol)
   Genes: (peg.2598 and peg.2600) or peg.3444

663. FMNH2-dependent monooxygenase (butanesulfonate) (rxn08470), EC 1.14.14.5
   O2 + flavin_mononucleotide reduced_C17H22N4O9P + butanesulfonate → H2O + FMN + Sulfite + Butanal  (cytosol)
   Genes: (peg.2598 and peg.2600) or peg.3444

664. Orthophosphate-ABC transport (rxn05145), EC 3.6.3.27, 3.A.1.7.-, 7.3.2.1
   H2O [cytosol] + ATP [cytosol] + Phosphate [extracellular] ⇌ ADP [cytosol] + 2 Phosphate [cytosol] + H+ [cytosol]
   Genes: peg.5363 and peg.5365 and peg.5366

665. D-Glucuronolactone:NAD+ oxidoreductase (rxn02122), EC 1.2.1.3
   2 H2O + NAD + Glucurone ⇌ NADH + 3 H+ + D-Glucarate  (cytosol)
   Genes: peg.2217

666. 3-Oxooctodecanoyl-ACP:malonyl-[acyl-carrier-protein] C-acyltransferase (decarboxylating) (rxn05460), EC 2.3.1.0
   H+ + hexadecanoyl-acp + Malonyl-acyl-carrierprotein- → CO2 + ACP + 3-Oxooctodecanoyl-ACP  (cytosol)
   Genes: peg.2965

667. 3-Hydroxyoctodecanoyl-ACP:NADP+ oxidoreductase (rxn05461), EC 1.1.1.0
   NADPH + H+ + 3-Oxooctodecanoyl-ACP ⇌ NADP + 3-Hydroxyoctodecanoyl-ACP  (cytosol)
   Genes: peg.2967 or peg.4784

668. trans-Octodec-2-enoyl-ACP hydro-lyase (rxn05462), EC 4.2.1.0
   3-Hydroxyoctodecanoyl-ACP ⇌ H2O + trans-Octodec-2-enoyl-ACP  (cytosol)
   Genes: peg.3645

669. trans-Octodec-2-enoyl-ACP:NAD+ oxidoreductase (A-specific) (rxn05464), EC 1.3.1.0
   NADH + H+ + trans-Octodec-2-enoyl-ACP → NAD + Octodecanoyl-ACP  (cytosol)
   Genes: peg.1807

670. iron (II) transport via ABC system (rxn05555)
   H2O [cytosol] + ATP [cytosol] + Fe2+ [extracellular] → ADP [cytosol] + Phosphate [cytosol] + H+ [cytosol] + Fe2+ [cytosol]
   Genes: peg.4358

671. Fe(II):oxygen oxidoreductase (rxn00056), EC 1.16.3.1
   O2 + 4 H+ + 4 Fe2+ ⇌ 2 H2O + 4 fe3  (cytosol)
   Genes: peg.963

672. (S)-3-Hydroxytetradecanoyl-CoA hydro-lyase (rxn03241), EC 4.2.1.17
   (S)-3-Hydroxytetradecanoyl-CoA ⇌ H2O + (2E)-Tetradecenoyl-CoA  (cytosol)
   Genes: peg.1241 or peg.2767 or peg.2841 or peg.3014 or peg.3426 or peg.4330 or peg.4977 or peg.5185

673. acyl-CoA dehydrogenase (tetradecanoyl-CoA) (rxn10014), EC 1.3.99.3
   NADH + H+ + (2E)-Tetradecenoyl-CoA → NAD + Myristoyl-CoA  (cytosol)
   Genes: peg.1632 or peg.2815 or peg.4435 or peg.4976

674. Gly-Try ABC transporters (rxn12851), EC 3.A.1.5.-
   H2O [cytosol] + ATP [cytosol] + Gly-Tyr [extracellular] → ADP [cytosol] + Phosphate [cytosol] + Gly-Tyr [cytosol]
   Genes: peg.1810 or (peg.4496 and peg.4497) or (peg.4500 and peg.4502 and peg.4503 and peg.4504 and peg.4505 and peg.4506) or peg.5314

675. Sulfate-ABC transport (rxn05153), EC 3.6.3.25
   H2O [cytosol] + ATP [cytosol] + Sulfate [extracellular] → ADP [cytosol] + Phosphate [cytosol] + Sulfate [cytosol] + H+ [cytosol]
   Genes: peg.281 and peg.282 and peg.283 and peg.284

676. sulfate transport in via proton symport (rxn05651), EC 2.A.53.-.-
   Sulfate [extracellular] + H+ [extracellular] ⇌ Sulfate [cytosol] + H+ [cytosol]
   Genes: peg.2563 or peg.29

677. Sulfate adenyltransferase (rxn09240), EC 2.7.7.4
   H2O + ATP + GTP + Sulfate ⇌ Phosphate + PPi + GDP + APS  (cytosol)
   Genes: peg.4442 and peg.4443

678. Nicotinate D-ribonucleoside:orthophosphate ribosyltransferase (rxn01647), EC 2.4.2.1
   Phosphate + Nicotinate D-ribonucleoside ⇌ Niacin + Ribose 1-phosphate  (cytosol)
   Genes: peg.313

679. N-Ribosylnicotinamide:orthophosphate ribosyltransferase (rxn01646), EC 2.4.2.1
   Phosphate + N-Ribosylnicotinamide ⇌ Nicotinamide + Ribose 1-phosphate  (cytosol)
   Genes: peg.313

680. NADH dehydrogenase (ubiquinone-8 & 3.5 protons) (rxn10122), EC 1.6.5.3
   NADH [cytosol] + 4.5 H+ [cytosol] + Ubiquinone-8 [cytosol] ⇌ NAD [cytosol] + 3.5 H+ [extracellular] + Ubiquinol-8 [cytosol]
   Genes: peg.1884 or (peg.2637 and peg.2638 and peg.2639 and peg.2640 and peg.2641 and peg.2642 and peg.2643 and peg.2644 and peg.2645 and peg.2646 and peg.2647 and peg.2648 and peg.2649)

681. Pyridoxine:oxygen oxidoreductase (deaminating) (rxn01252), EC 1.1.3.12
   O2 + Pyridoxol → H2O2 + Pyridoxal  (cytosol)
   Genes: peg.3709

682. FACOAL140(ISO) (rxn05247), EC 6.2.1.3
   ATP + CoA + H+ + fa1 → PPi + AMP + fa1coa  (cytosol)
   Genes: peg.1618 or peg.2557 or (peg.3299 and peg.3300) or peg.3859

683. Isethionate transport via ABC system (rxn05594)
   H2O [cytosol] + ATP [cytosol] + Isethionate [extracellular] → ADP [cytosol] + Phosphate [cytosol] + H+ [cytosol] + Isethionate [cytosol]
   Genes: peg.2599 or (peg.3442 and peg.3443 and peg.3445 and peg.3447 and peg.3448 and peg.3449)

684. 3-Phospho-D-glyceroyl phosphate phosphohydrolase (rxn01103), EC 3.6.1.7
   H2O + 1,3-Bisphospho-D-glycerate → Phosphate + 2 H+ + 3-Phosphoglycerate  (cytosol)
   Genes: peg.955

685. 3-Phospho-D-glycerate transport in/out via proton symport (rxn05479)
   H+ [extracellular] + 3-Phosphoglycerate [extracellular] ⇌ H+ [cytosol] + 3-Phosphoglycerate [cytosol]
   Genes: BIOLOG GAP FILLING

686. NADH dehydrogenase (ubiquinone-8 ) (rxn08975), EC 1.6.5.3
   NADH + H+ + Ubiquinone-8 → NAD + Ubiquinol-8  (cytosol)
   Genes: peg.2691 or peg.4538

687. Dipeptide transport via ABC system (gly-glu) (rxn05534)
   H2O [cytosol] + ATP [cytosol] + gly-glu-L [extracellular] → ADP [cytosol] + Phosphate [cytosol] + H+ [cytosol] + gly-glu-L [cytosol]
   Genes: peg.1810 or (peg.4496 and peg.4497) or (peg.4500 and peg.4502 and peg.4503 and peg.4504 and peg.4505 and peg.4506) or peg.5314

688. Spermidine-ABC transport (rxn05175), EC 3.6.3.31
   H2O [cytosol] + ATP [cytosol] + Spermidine [extracellular] → ADP [cytosol] + Phosphate [cytosol] + H+ [cytosol] + Spermidine [cytosol]
   Genes: (peg.204 and peg.205 and peg.206 and peg.207 and peg.296) or (peg.204 and peg.205 and peg.206 and peg.207 and peg.301 and peg.302 and peg.303 and peg.304 and peg.305) or (peg.296 and peg.324 and peg.325 and peg.326 and peg.327) or (peg.296 and peg.3607 and peg.3608 and peg.3609 and peg.3610) or (peg.296 and peg.603 and peg.604 and peg.605 and peg.606 and peg.607) or (peg.301 and peg.302 and peg.303 and peg.304 and peg.305 and peg.324 and peg.325 and peg.326 and peg.327) or (peg.301 and peg.302 and peg.303 and peg.304 and peg.305 and peg.3607 and peg.3608 and peg.3609 and peg.3610) or (peg.301 and peg.302 and peg.303 and peg.304 and peg.305 and peg.603 and peg.604 and peg.605 and peg.606 and peg.607)

689. manganese transport in via proton symport (rxn05618), EC 2.A.55.-.-
   Mn2+ [extracellular] + H+ [extracellular] → Mn2+ [cytosol] + H+ [cytosol]
   Genes: peg.4334 or peg.810

690. Urea-1-carboxylate amidohydrolase (rxn00002), EC 3.5.1.54
   H2O + 3 H+ + Allophanate → 2 CO2 + 2 NH3  (cytosol)
   Genes: peg.4510

691. NAD kinase (dTTP) (rxn10060), EC 2.7.1.23
   NAD + TTP ⇌ NADP + dTDP  (cytosol)
   Genes: peg.3088

692. rhamnosyltransferase I (LPS core biosynthesis) (rxn09225)
   dTDP-rhamnose + kdo-phospho-heptosyl-phospho-heptosyl-heptosyl-kdo2-lipidA ⇌ dTDP + inner core oligosaccharide lipid A  (cytosol)
   Genes: INITIAL GAP FILLING

693. glucosyltransferase I (LPS core synthesis) (rxn08618), EC 2.4.1.-
   UDP-glucose + inner core oligosaccharide lipid A ⇌ UDP + glucosyl-inner core oligosaccharide lipid A  (cytosol)
   Genes: peg.5007

694. galactosyltransferase I (LPS core synthesis) (rxn08583), EC 2.4.1.-
   UDP-glucose + glucosyl-inner core oligosaccharide lipid A ⇌ UDP + galactosyl-glucosyl-inner core oligosaccharide lipid A  (cytosol)
   Genes: INITIAL GAP FILLING

695. glucosyltransferase II (LPS core synthesis) (rxn08619), EC 2.4.1.-
   UDP-glucose + galactosyl-glucosyl-inner core oligosaccharide lipid A ⇌ UDP + glucosyl-galactosyl-glucosyl-inner core oligosaccharide lipid A  (cytosol)
   Genes: INITIAL GAP FILLING

696. glucosyltransferase III (LPS core synthesis) (rxn08620), EC 2.4.1.-
   UDP-glucose + glucosyl-galactosyl-glucosyl-inner core oligosaccharide lipid A ⇌ UDP + glucosyl-glucosyl-galactosyl-glucosyl-inner core oligosaccharide lipid A  (cytosol)
   Genes: INITIAL GAP FILLING

697. heptosyltransferase IV (LPS core synthesis) (rxn08713), EC 2.4.1.56
   ADP-L-glycero-D-manno-heptose + glucosyl-glucosyl-galactosyl-glucosyl-inner core oligosaccharide lipid A ⇌ ADP + core oligosaccharide lipid A  (cytosol)
   Genes: INITIAL GAP FILLING

698. butanoate transport in via proton symport (rxn05683)
   H+ [extracellular] + Butyrate [extracellular] ⇌ H+ [cytosol] + Butyrate [cytosol]
   Genes: peg.2002

699. molybdate transport via ABC system (rxn05619), EC 3.6.3.29, 3.A.1.8.-
   H2O [cytosol] + ATP [cytosol] + Molybdate [extracellular] → ADP [cytosol] + Phosphate [cytosol] + H+ [cytosol] + Molybdate [cytosol]
   Genes: peg.1862 and peg.1863 and peg.1864

700. glucuronate transport in via proton symport (rxn05574), EC 2.A.1.14.-
   H+ [extracellular] + Glucuronate [extracellular] ⇌ H+ [cytosol] + Glucuronate [cytosol]
   Genes: peg.242

701. sulfoacetate transport via ABC system (rxn05656)
   H2O [cytosol] + ATP [cytosol] + Sulfoacetate [extracellular] → ADP [cytosol] + Phosphate [cytosol] + H+ [cytosol] + Sulfoacetate [cytosol]
   Genes: peg.2599 or (peg.3442 and peg.3443 and peg.3445 and peg.3447 and peg.3448 and peg.3449)

702. (S)-3-Hydroxyhexadecanoyl-CoA:NAD+ oxidoreductase (rxn03239), EC 1.1.1.35
   NAD + (S)-3-Hydroxyhexadecanoyl-CoA ⇌ NADH + H+ + 3-Oxopalmitoyl-CoA  (cytosol)
   Genes: peg.5185

703. D-serine transport in/out via proton symport (rxn05649), EC 2.A.3.1.-
   H+ [extracellular] + D-Serine [extracellular] ⇌ H+ [cytosol] + D-Serine [cytosol]
   Genes: peg.790

704. L-Histidine-ABC transport (rxn05164), EC 3.6.3.21
   H2O [cytosol] + ATP [cytosol] + L-Histidine [extracellular] → ADP [cytosol] + Phosphate [cytosol] + H+ [cytosol] + L-Histidine [cytosol]
   Genes: peg.2923 and peg.2924 and peg.2925 and peg.2926

705. potassium transport out via proton antiport (rxn05596), EC 2.A.37.-.-
   H+ [extracellular] + K+ [cytosol] ⇌ H+ [cytosol] + K+ [extracellular]
   Genes: peg.16 or peg.3210

706. (S)-Hydroxyoctanoyl-CoA:NAD+ oxidoreductase (rxn03246), EC 1.1.1.35
   NAD + (S)-Hydroxyoctanoyl-CoA ⇌ NADH + H+ + 3-Oxooctanoyl-CoA  (cytosol)
   Genes: peg.5185

707. formate dehydrogenase (quinone-8: 2 protons) (rxn10114), EC 1.2.2.1
   Formate [cytosol] + 3 H+ [cytosol] + Ubiquinone-8 [cytosol] → CO2 [cytosol] + 2 H+ [extracellular] + Ubiquinol-8 [cytosol]
   Genes: peg.4808 and peg.4809 and peg.5685

708. 4-Nitrophenyl phosphate phosphohydrolase (rxn02166), EC 3.1.3.1
   H2O + 4-Nitrophenyl phosphate → Phosphate + H+ + PNP  (cytosol)
   Genes: peg.3296

709. FACOAL150(anteiso) (rxn05248), EC 6.2.1.3
   ATP + CoA + H+ + fa4 → PPi + AMP + fa4coa  (cytosol)
   Genes: peg.1618 or peg.2557 or (peg.3299 and peg.3300) or peg.3859

710. (S)-3-hydroxyacyl-CoA:NAD+ oxidoreductase (rxn04750), EC 1.1.1.35
   NAD + (3S)-3-Hydroxyadipyl-CoA ⇌ NADH + H+ + 3-Oxoadipyl-CoA  (cytosol)
   Genes: peg.5185

711. 4-Aminobutyraldehyde:NAD+ oxidoreductase (rxn01459), EC 1.2.1.3
   H2O + NADP + 4-Aminobutanal ⇌ NADPH + 2 H+ + GABA  (cytosol)
   Genes: peg.1984 or peg.220 or peg.367 or peg.4021 or peg.4188 or peg.5309

712. 4-aminobutanal:NAD+ 1-oxidoreductase (rxn01851), EC 1.2.1.3
   H2O + NAD + 4-Aminobutanal ⇌ NADH + 2 H+ + GABA  (cytosol)
   Genes: peg.1984 or peg.220 or peg.367 or peg.4021 or peg.4188 or peg.5309

713. 4-aminobutyrate transport in via proton symport (rxn05564)
   H+ [extracellular] + GABA [extracellular] ⇌ H+ [cytosol] + GABA [cytosol]
   Genes: BIOLOG GAP FILLING

714. (S)-3-Hydroxydodecanoyl-CoA:NAD+ oxidoreductase (rxn03242), EC 1.1.1.35
   NAD + (S)-3-Hydroxydodecanoyl-CoA ⇌ NADH + H+ + 3-Oxododecanoyl-CoA  (cytosol)
   Genes: peg.5185

715. Dipeptide transport via ABC system (cgly) (rxn05539), EC 3.6.3.23, 3.A.1.5.-
   H2O [cytosol] + ATP [cytosol] + Cys-Gly [extracellular] → ADP [cytosol] + Phosphate [cytosol] + H+ [cytosol] + Cys-Gly [cytosol]
   Genes: peg.1810 or (peg.4496 and peg.4497) or (peg.4500 and peg.4502 and peg.4503 and peg.4504 and peg.4505 and peg.4506) or peg.5314

716. FACOAL150(ISO) (rxn05249), EC 6.2.1.3
   ATP + CoA + H+ + fa3 → PPi + AMP + fa3coa  (cytosol)
   Genes: peg.1618 or peg.2557 or (peg.3299 and peg.3300) or peg.3859

717. trans,trans-Farnesyl-diphosphate:isopentenyl-diphosphate (rxn01486), EC 2.5.1.29
   Isopentenyldiphosphate + Farnesyldiphosphate → PPi + Geranylgeranyl diphosphate  (cytosol)
   Genes: peg.4042 or peg.4569

718. GGTT (rxn05287), EC 2.5.1.81
   Isopentenyldiphosphate + Geranylgeranyl diphosphate → PPi + pendp  (cytosol)
   Genes: peg.4042 or peg.4569

719. PPTT (rxn03892), EC 2.5.1.33
   Isopentenyldiphosphate + pendp → PPi + all-trans-Hexaprenyl diphosphate  (cytosol)
   Genes: peg.4042 or peg.4569

720. trans-hexaprenyltranstransferase (rxn03891), EC 2.5.1.30
   Isopentenyldiphosphate + all-trans-Hexaprenyl diphosphate → PPi + all-trans-Heptaprenyl diphosphate  (cytosol)
   Genes: peg.4042 or peg.4569

721. rxn12008, EC 2.5.1.-
   Isopentenyldiphosphate + all-trans-Heptaprenyl diphosphate → PPi + Farnesylfarnesylgeraniol  (cytosol)
   Genes: peg.4042 or peg.4569

722. Potassium uptake (rxn05206), EC 1.A.1.-.-
   K+ [extracellular] ⇌ K+ [cytosol]
   Genes: peg.1409 or peg.5019 or peg.5118

723. ethanesulfonate transport via ABC system (rxn05552)
   H2O [cytosol] + ATP [cytosol] + ethanesulfonate [extracellular] → ADP [cytosol] + Phosphate [cytosol] + H+ [cytosol] + ethanesulfonate [cytosol]
   Genes: peg.2599 or (peg.3442 and peg.3443 and peg.3445 and peg.3447 and peg.3448 and peg.3449)

724. Carbonic acid hydro-lyase (rxn00102), EC 4.2.1.1
   H+ + H2CO3 ⇌ H2O + CO2  (cytosol)
   Genes: peg.102 or peg.2053 or peg.4675

725. 5'-nucleotidase (dUMP) (rxn01521), EC 3.1.3.5
   H2O + dUMP → Phosphate + H+ + Deoxyuridine  (cytosol)
   Genes: peg.3625

726. Dipeptide transport via ABC system (ala-glu) (rxn05541), EC 3.A.1.5.-
   H2O [cytosol] + ATP [cytosol] + ala-L-glu-L [extracellular] → ADP [cytosol] + Phosphate [cytosol] + H+ [cytosol] + ala-L-glu-L [cytosol]
   Genes: peg.1810 or (peg.4496 and peg.4497) or (peg.4500 and peg.4502 and peg.4503 and peg.4504 and peg.4505 and peg.4506) or peg.5314

727. Dipeptide transport via ABC system (gly-gln) (rxn05547), EC 3.6.3.23, 3.A.1.5.-
   H2O [cytosol] + ATP [cytosol] + Gly-Gln [extracellular] → ADP [cytosol] + Phosphate [cytosol] + H+ [cytosol] + Gly-Gln [cytosol]
   Genes: peg.1810 or (peg.4496 and peg.4497) or (peg.4500 and peg.4502 and peg.4503 and peg.4504 and peg.4505 and peg.4506) or peg.5314

728. L-Methionine ABC transport (rxn05219), EC 3.6.3.22
   H2O [cytosol] + ATP [cytosol] + L-Methionine [extracellular] → ADP [cytosol] + Phosphate [cytosol] + L-Methionine [cytosol] + H+ [cytosol]
   Genes: peg.3930 or (peg.5500 and peg.5501 and peg.5502)

729. Branched chain amino acid:H+ symporter (Isoleucine) (rxn05244)
   H+ [extracellular] + L-Isoleucine [extracellular] ⇌ H+ [cytosol] + L-Isoleucine [cytosol]
   Genes: peg.1591 or peg.1971

730. Nitrate-ABC transport (rxn05171), EC 3.6.3.26, 7.3.2.e
   H2O [cytosol] + ATP [cytosol] + Nitrate [extracellular] → ADP [cytosol] + Phosphate [cytosol] + H+ [cytosol] + Nitrate [cytosol]
   Genes: peg.3513

731. Dipeptide transport via ABC system (gly-asn) (rxn05546), EC 3.A.1.5.-
   H2O [cytosol] + ATP [cytosol] + gly-asn-L [extracellular] → ADP [cytosol] + Phosphate [cytosol] + H+ [cytosol] + gly-asn-L [cytosol]
   Genes: peg.1810 or (peg.4496 and peg.4497) or (peg.4500 and peg.4502 and peg.4503 and peg.4504 and peg.4505 and peg.4506) or peg.5314

732. (S)-Hydroxydecanoyl-CoA:NAD+ oxidoreductase (rxn03244), EC 1.1.1.35
   NAD + (S)-Hydroxydecanoyl-CoA ⇌ NADH + H+ + 3-Oxodecanoyl-CoA  (cytosol)
   Genes: peg.5185

733. Phenylacetaldehyde:NAD+ oxidoreductase (rxn01840), EC 1.2.1.5
   H2O + NAD + alpha-Tolualdehyde ⇌ NADH + H+ + PACT  (cytosol)
   Genes: peg.4072

734. 2-phenylacetamide amidohydrolase (rxn01843), EC 3.5.1.4
   H2O + H+ + 2-Phenylacetamide ⇌ NH3 + PACT  (cytosol)
   Genes: peg.3366 or peg.3598

735. FACOAL170(anteiso) (rxn05251), EC 6.2.1.3
   ATP + CoA + H+ + fa12 → PPi + AMP + fa12coa  (cytosol)
   Genes: peg.1618 or peg.2557 or (peg.3299 and peg.3300) or peg.3859

736. cadmium transport out via ABC system (rxn05516), EC 3.6.3.3, 3.6.3.46, 3.A.3.-.-
   H2O [cytosol] + ATP [cytosol] + Cd2+ [cytosol] → ADP [cytosol] + Phosphate [cytosol] + H+ [cytosol] + Cd2+ [extracellular]
   Genes: peg.3690 or peg.3919

737. cadminum transport out via antiport (rxn05517)
   H+ [extracellular] + K+ [extracellular] + Cd2+ [cytosol] ⇌ H+ [cytosol] + K+ [cytosol] + Cd2+ [extracellular]
   Genes: peg.398

738. cytosine transport in via proton symport (rxn05527)
   H+ [extracellular] + Cytosine [extracellular] ⇌ H+ [cytosol] + Cytosine [cytosol]
   Genes: peg.439

739. dihydoorotic acid dehydrogenase (quinone8) (rxn08335), EC 1.3.3.1
   S-Dihydroorotate + Ubiquinone-8 → Orotate + Ubiquinol-8  (cytosol)
   Genes: peg.3050

740. L-methionine S-oxide transport via ABC system (rxn05613)
   H2O [cytosol] + ATP [cytosol] + L-Methionine S-oxide [extracellular] → ADP [cytosol] + Phosphate [cytosol] + H+ [cytosol] + L-Methionine S-oxide [cytosol]
   Genes: peg.3930 or (peg.5500 and peg.5501 and peg.5502)

741. succinate dehyrdogenase (rxn10126)
   FADH2 + Ubiquinone-8 → FAD + Ubiquinol-8  (cytosol)
   Genes: peg.1582 and peg.1583 and peg.1584 and peg.1585

742. transport of (r)-3-hydroxybutanoate [extraorganism-cytosol](passive) (rxn12405)
   (R)-3-Hydroxybutanoate [extracellular] ⇌ (R)-3-Hydroxybutanoate [cytosol]
   Genes: peg.2004

743. (R)-3-Hydroxybutanoate:NAD+ oxidoreductase (rxn00992), EC 1.1.1.30
   NAD + (R)-3-Hydroxybutanoate ⇌ NADH + H+ + Acetoacetate  (cytosol)
   Genes: peg.2003

744. acetoacetate transport via proton symport (rxn05484)
   H+ [extracellular] + Acetoacetate [extracellular] ⇌ H+ [cytosol] + Acetoacetate [cytosol]
   Genes: peg.2002

745. Lysophospholipase L1 (2-acylglycerophosphoethanolamine, n-C18:0) (periplasm) (rxn08808), EC 3.1.1.5
   H2O + H+ + L-2-Lysophosphatidylethanolamine → Glycerophosphoethanolamine + ocdca  (cytosol)
   Genes: peg.309 or peg.3301

746. (S)-Hydroxyhexanoyl-CoA hydro-lyase (rxn03250), EC 4.2.1.17
   (S)-Hydroxyhexanoyl-CoA ⇌ H2O + (2E)-Hexenoyl-CoA  (cytosol)
   Genes: peg.1241 or peg.2767 or peg.2841 or peg.3014 or peg.3426 or peg.4330 or peg.4977 or peg.5185

747. acyl-CoA dehydrogenase (hexanoyl-CoA) (rxn10010), EC 1.3.99.3
   NADH + H+ + (2E)-Hexenoyl-CoA → NAD + Hexanoyl-CoA  (cytosol)
   Genes: peg.1632 or peg.2815 or peg.4435 or peg.4976

748. NADPH:NAD+ oxidoreductase (B-specific) (rxn00083), EC 1.6.1.1
   NAD + NADPH ⇌ NADH + NADP  (cytosol)
   Genes: (peg.195 and peg.196 and peg.197) or peg.2991

749. Dipeptide transport via ABC system (gly-asp) (rxn05537), EC 3.6.3.23
   H2O [cytosol] + ATP [cytosol] + gly-asp-L [extracellular] → ADP [cytosol] + Phosphate [cytosol] + H+ [cytosol] + gly-asp-L [cytosol]
   Genes: peg.1810 or (peg.4496 and peg.4497) or (peg.4500 and peg.4502 and peg.4503 and peg.4504 and peg.4505 and peg.4506) or peg.5314

750. cysteate transport via ABC system (rxn05599)
   H2O [cytosol] + ATP [cytosol] + L-Cysteate [extracellular] → ADP [cytosol] + Phosphate [cytosol] + H+ [cytosol] + L-Cysteate [cytosol]
   Genes: peg.2599 or (peg.3442 and peg.3443 and peg.3445 and peg.3447 and peg.3448 and peg.3449)

751. Mercury (Hg+2) ABC transporter (rxn10343)
   H2O [cytosol] + ATP [cytosol] + Hg2+ [cytosol] → ADP [cytosol] + Phosphate [cytosol] + H+ [cytosol] + Hg2+ [extracellular]
   Genes: peg.3690 or peg.3919

752. L-Arginine-ABC transport (rxn05154), EC 3.6.3.21, 3.A.1.3.-
   H2O [cytosol] + ATP [cytosol] + L-Arginine [extracellular] → ADP [cytosol] + Phosphate [cytosol] + L-Arginine [cytosol] + H+ [cytosol]
   Genes: peg.5151

753. arginine/ornithine antiporter (rxn10131)
   L-Arginine [extracellular] + Ornithine [cytosol] ⇌ L-Arginine [cytosol] + Ornithine [extracellular]
   Genes: peg.5167

754. butanesulfonate transport via ABC system (rxn05512)
   H2O [cytosol] + ATP [cytosol] + butanesulfonate [extracellular] → ADP [cytosol] + Phosphate [cytosol] + H+ [cytosol] + butanesulfonate [cytosol]
   Genes: peg.2599 or (peg.3442 and peg.3443 and peg.3445 and peg.3447 and peg.3448 and peg.3449)

755. ATP pyrophosphate-lyase (cyclizing) (rxn00065), EC 4.6.1.1
   ATP → PPi + cAMP  (cytosol)
   Genes: peg.3733

756. Nitrous-oxide:(acceptor) oxidoreductase (NO-forming) (rxn01806), EC 1.7.99.7
   NADH + 2 H+ + 2 NO ⇌ H2O + NAD + Nitrous oxide  (cytosol)
   Genes: peg.524 and peg.525

757. Nitrogen:(NAD) oxidoreductase (N2O-forming) (rxn11937), EC 1.7.99.6
   NADH + Nitrous oxide → H2O + NAD + N2  (cytosol)
   Genes: peg.3392

758. ATP:GTP 3'-pyrophosphotransferase (rxn00303), EC 2.7.6.5
   ATP + GTP ⇌ AMP + Guanosine 5'-triphosphate,3'-diphosphate  (cytosol)
   Genes: peg.5335 or peg.935

759. hexanesulfonate transport via ABC system (rxn05585)
   H2O [cytosol] + ATP [cytosol] + hexanesulfonate [extracellular] → ADP [cytosol] + Phosphate [cytosol] + H+ [cytosol] + hexanesulfonate [cytosol]
   Genes: peg.2599 or (peg.3442 and peg.3443 and peg.3445 and peg.3447 and peg.3448 and peg.3449)

760. galacturonate transport in via proton symport (rxn05673), EC 2.A.1.14.-
   H+ [extracellular] + D-Galacturonate [extracellular] ⇌ H+ [cytosol] + D-Galacturonate [cytosol]
   Genes: peg.242

761. L-lactate reversible transport via proton symport (rxn05602)
   H+ [extracellular] + L-Lactate [extracellular] ⇌ H+ [cytosol] + L-Lactate [cytosol]
   Genes: peg.4768

762. NADPH:protein-disulfide oxidoreductase (rxn06526), EC 1.8.1.8
   NADP + Protein dithiol ⇌ NADPH + H+ + Protein disulfide  (cytosol)
   Genes: peg.2478 or peg.4842

763. Undecaprenyl-diphospho-N-acetylmuramoyl-(N-acetylglucosamine)- (rxn03406), EC 6.3.1.2
   ATP + NH3 + Undecaprenyl-diphospho-N-acetylmuramoyl-(N-acetylglucosamine)-L-alanyl-D-glutamyl-L-lysyl-D-alanyl-D-alanine → ADP + Phosphate + H+ + Undecaprenyl-diphospho-N-acetylmuramoyl-(N-acetylglucosamine)-L-alanyl-D-glutaminyl-L-lysyl-D-alanyl-D-alanine  (cytosol)
   Genes: peg.5116

764. Dipeptide transport via ABC system (ala-gly) (rxn05542), EC 3.6.3.23, 3.A.1.5.-
   H2O [cytosol] + ATP [cytosol] + L-alanylglycine [extracellular] → ADP [cytosol] + Phosphate [cytosol] + H+ [cytosol] + L-alanylglycine [cytosol]
   Genes: peg.1810 or (peg.4496 and peg.4497) or (peg.4500 and peg.4502 and peg.4503 and peg.4504 and peg.4505 and peg.4506) or peg.5314

765. MOPS transport via ABC system (rxn05620)
   H2O [cytosol] + ATP [cytosol] + MOPS [extracellular] → ADP [cytosol] + Phosphate [cytosol] + H+ [cytosol] + MOPS [cytosol]
   Genes: peg.2599 or (peg.3442 and peg.3443 and peg.3445 and peg.3447 and peg.3448 and peg.3449)

766. (S)-Hydroxydecanoyl-CoA hydro-lyase (rxn03245), EC 4.2.1.17
   (S)-Hydroxydecanoyl-CoA ⇌ H2O + (2E)-Decenoyl-CoA  (cytosol)
   Genes: peg.1241 or peg.2767 or peg.2841 or peg.3014 or peg.3426 or peg.4330 or peg.4977 or peg.5185

767. acyl-CoA dehydrogenase (decanoyl-CoA) (rxn10012), EC 1.3.99.3
   NADH + H+ + (2E)-Decenoyl-CoA → NAD + Decanoyl-CoA  (cytosol)
   Genes: peg.1632 or peg.2815 or peg.4435 or peg.4976

768. O-Phospho-4-hydroxy-L-threonine phospho-lyase (adding water) (rxn03446), EC 4.2.3.1
   H2O + 4-(Phosphonooxy)-threonine → Phosphate + H+ + 4-Hydroxy-L-threonine  (cytosol)
   Genes: peg.3734

769. 4-Guanidinobutanamide amidohydrolase (rxn02275), EC 3.5.1.4
   H2O + 4-Guanidinobutanamide → NH3 + 4-Guanidinobutanoate  (cytosol)
   Genes: peg.3366 or peg.3598

770. Guanosine-3',5'-bis(diphosphate) 3'-pyrophosphohydrolase (rxn00242), EC 3.1.7.2
   H2O + Guanosine 3',5'-bis(diphosphate) → PPi + GDP  (cytosol)
   Genes: peg.5335

771. Cob(1)alamin transport via ABC system (rxn10147), EC 3.6.3.33
   H2O [cytosol] + ATP [cytosol] + Cbl [extracellular] → ADP [cytosol] + Phosphate [cytosol] + H+ [cytosol] + Cbl [cytosol]
   Genes: (peg.1272 and peg.4044) or (peg.2911 and peg.2912 and peg.4044) or (peg.4044 and peg.435)

772. cytochrome oxidase bo3 (ubiquinol-8: 2.5 protons) (rxn10113)
   0.5 O2 [cytosol] + 2.5 H+ [cytosol] + Ubiquinol-8 [cytosol] → H2O [cytosol] + 2.5 H+ [extracellular] + Ubiquinone-8 [cytosol]
   Genes: (peg.1318 and peg.1319 and peg.1320 and peg.1321) or peg.1582 or (peg.4430 and peg.4431)

773. L-tryptophan transport in via proton symport (rxn05663), EC 2.A.3.1.-
   L-Tryptophan [extracellular] + H+ [extracellular] ⇌ L-Tryptophan [cytosol] + H+ [cytosol]
   Genes: peg.3000 or peg.867

774. Thiosulfate-ABC transport (rxn05176), EC 3.6.3.25, 7.3.2.d
   H2O [cytosol] + ATP [cytosol] + H2S2O3 [extracellular] → ADP [cytosol] + Phosphate [cytosol] + H+ [cytosol] + H2S2O3 [cytosol]
   Genes: peg.281 or peg.284

775. Proton sodium antiport (rxn05209)
   H+ [cytosol] + Na+ [extracellular] ⇌ H+ [extracellular] + Na+ [cytosol]
   Genes: peg.3738 or peg.5515

776. Dipeptide transport via ABC system (gly-met) (rxn05535), EC 3.6.3.23, 3.A.1.5.-
   H2O [cytosol] + ATP [cytosol] + Gly-Met [extracellular] → ADP [cytosol] + Phosphate [cytosol] + H+ [cytosol] + Gly-Met [cytosol]
   Genes: peg.1810 or (peg.4496 and peg.4497) or (peg.4500 and peg.4502 and peg.4503 and peg.4504 and peg.4505 and peg.4506) or peg.5314

777. Uracil ion-coupled transport (rxn05197), EC 2.A.40.-.-
   H+ [extracellular] + Uracil [extracellular] ⇌ H+ [cytosol] + Uracil [cytosol]
   Genes: peg.4646

778. Allantoate amidinohydrolase (rxn01746), EC 3.5.3.4
   H2O + Allantoate ⇌ Urea + Ureidoglycolate  (cytosol)
   Genes: peg.1516

779. Urea transport via facilitate diffusion (rxn05667)
   Urea [extracellular] ⇌ Urea [cytosol]
   Genes: peg.1498 or peg.3362

780. Ureidoglycolate amidohydrolase (decarboxylating) (rxn00327), EC 3.5.3.19
   H2O + 2 H+ + Ureidoglycolate → CO2 + 2 NH3 + Glyoxalate  (cytosol)
   Genes: peg.1515

781. mRNA synthesis (rxn05295)
   0.7706 ATP + 0.9496 GTP + 0.5853 CTP + 0.6331 UTP ⇌ 2.9386 PPi + mRNA  (cytosol)
   Genes: peg.2626 and peg.3742 and peg.4238 and peg.4269 and peg.4270 and peg.4743 and peg.5124 and peg.5566 and peg.577 and peg.585 and peg.771

782. UDP-N-acetyl-D-glucosamine 4-epimerase (rxn00295), EC 5.1.3.7
   UDP-N-acetylglucosamine ⇌ UDP-N-acetyl-D-galactosamine  (cytosol)
   Genes: peg.1385 or peg.3146 or peg.4067

783. (S)-Hydroxyhexanoyl-CoA:NAD+ oxidoreductase (rxn03249), EC 1.1.1.35
   NAD + (S)-Hydroxyhexanoyl-CoA ⇌ NADH + H+ + 3-Oxohexanoyl-CoA  (cytosol)
   Genes: peg.5185

784. Dipeptide transport via ABC system (ala-his) (rxn05543), EC 3.6.3.23, 3.A.1.5.-
   H2O [cytosol] + ATP [cytosol] + Ala-His [extracellular] → ADP [cytosol] + Phosphate [cytosol] + H+ [cytosol] + Ala-His [cytosol]
   Genes: peg.1810 or (peg.4496 and peg.4497) or (peg.4500 and peg.4502 and peg.4503 and peg.4504 and peg.4505 and peg.4506) or peg.5314

785. (S)-3-Hydroxyhexadecanoyl-CoA hydro-lyase (rxn03240), EC 4.2.1.17
   (S)-3-Hydroxyhexadecanoyl-CoA ⇌ H2O + (2E)-Hexadecenoyl-CoA  (cytosol)
   Genes: peg.1241 or peg.2767 or peg.2841 or peg.3014 or peg.3426 or peg.4330 or peg.4977 or peg.5185

786. acyl-CoA dehydrogenase (hexadecanoyl-CoA) (rxn05732), EC 1.3.99.3
   NADH + H+ + (2E)-Hexadecenoyl-CoA → NAD + Palmitoyl-CoA  (cytosol)
   Genes: peg.1632 or peg.2815 or peg.4435 or peg.4976

787. NMN permease (rxn10181)
   Nicotinamide ribonucleotide [extracellular] ⇌ Nicotinamide ribonucleotide [cytosol]
   Genes: peg.1958

788. ATP:nicotinamide-nucleotide adenylyltransferase (rxn00105), EC 2.7.7.1
   ATP + Nicotinamide ribonucleotide ⇌ NAD + PPi  (cytosol)
   Genes: peg.4005 or peg.4914

789. Gly-Leu ABC transporters (rxn12849), EC 3.A.1.5.-
   H2O [cytosol] + ATP [cytosol] + Gly-Leu [extracellular] → ADP [cytosol] + Phosphate [cytosol] + Gly-Leu [cytosol]
   Genes: peg.1810 or (peg.4496 and peg.4497) or (peg.4500 and peg.4502 and peg.4503 and peg.4504 and peg.4505 and peg.4506) or peg.5314

790. L-Aspartate-ABC transport (rxn05152), EC 3.6.3.21
   H2O [cytosol] + ATP [cytosol] + L-Aspartate [extracellular] → ADP [cytosol] + Phosphate [cytosol] + L-Aspartate [cytosol] + H+ [cytosol]
   Genes: peg.1340 and peg.1341 and peg.1342 and peg.1343

791. Na+:proline symport (rxn05221)
   L-Proline [extracellular] + Na+ [extracellular] ⇌ L-Proline [cytosol] + Na+ [cytosol]
   Genes: peg.784

792. Acylamide aminohydrolase (rxn03869), EC 3.5.1.4
   H2O + Benzamide → NH3 + Benzoate  (cytosol)
   Genes: peg.3366 or peg.3598

793. Butanoyl-CoA:oxygen 2-oxidoreductase (rxn00872), EC 1.3.3.6
   FAD + Butyryl-CoA ⇌ Crotonyl-CoA + FADH2  (cytosol)
   Genes: peg.2015

794. Lead (Pb+2) ABC transporter (rxn10344)
   H2O [cytosol] + ATP [cytosol] + Pb [cytosol] → ADP [cytosol] + Phosphate [cytosol] + H+ [cytosol] + Pb [extracellular]
   Genes: peg.3690 or peg.3919

795. cobalt transport in/out via permease (no H+) (rxn10474)
   Co2+ [extracellular] → Co2+ [cytosol]
   Genes: peg.5265

796. 3-Hydroxyphenylacetate,NADH:oxygen oxidoreductase (3-hydroxylating) (rxn02363), EC 1.14.13.3
   NADH + O2 + H+ + 3-Hydroxyphenylacetate → H2O + NAD + Homoprotocatechuate  (cytosol)
   Genes: peg.4090

797. Dipeptide transport via ABC system (ala-asp) (rxn05533), EC 3.6.3.23, 3.A.1.5.-
   H2O [cytosol] + ATP [cytosol] + ala-L-asp-L [extracellular] → ADP [cytosol] + Phosphate [cytosol] + H+ [cytosol] + ala-L-asp-L [cytosol]
   Genes: peg.1810 or (peg.4496 and peg.4497) or (peg.4500 and peg.4502 and peg.4503 and peg.4504 and peg.4505 and peg.4506) or peg.5314

798. carbamate hydro-lyase (rxn05063), EC 4.2.1.104
   H2O + Cyanate → Carbamate  (cytosol)
   Genes: peg.2052

799. carbamate hydro-lyase (rxn05064), EC 4.2.1.104
   2 H+ + Carbamate ⇌ CO2 + NH3  (cytosol)
   Genes: none (spontaneous)

800. Glucose dehydrogenase (ubiquinone-8 as acceptor) (rxn10116)
   H2O [extracellular] + D-Glucose [extracellular] + Ubiquinone-8 [cytosol] → H+ [extracellular] + GLCN [extracellular] + Ubiquinol-8 [cytosol]
   Genes: peg.1113 or peg.2290

801. FACOAL160(ISO) (rxn05250), EC 6.2.1.3
   ATP + CoA + H+ + fa6 → PPi + AMP + fa6coa  (cytosol)
   Genes: peg.1618 or peg.2557 or (peg.3299 and peg.3300) or peg.3859